A KEGG organism pathway
Organism: Pseudomonas putida GB-1 (Prokaryotes > Bacteria > other Gammaproteobacteria > Pseudomonas) (part 1 of 10)
Genes are placed on KEGG's reference pathway by orthology. The organism may not use every step.

## Reaction sequence 1
1. Acetyl-[acyl-carrier protein] + Malonyl-[acyl-carrier protein] <=> Acetoacetyl-[acp]. Acetyl-[acyl-carrier protein] + Malonyl-[acyl-carrier protein] <=> Acetoacetyl-[acp] + CO2 + Acyl-carrier protein (R04355, EC 2.3.1.179, 2.3.1.41). Catalysed by 3-oxoacyl-[acyl-carrier-protein] synthase I: PputGB1_3746; 3-oxoacyl-[acyl-carrier-protein] synthase II: PputGB1_1492.
2. Acetoacetyl-[acp] <=> (3R)-3-Hydroxybutanoyl-[acyl-carrier protein]. (3R)-3-Hydroxybutanoyl-[acyl-carrier protein] + NADP+ <=> Acetoacetyl-[acp] + NADPH + H+ (R04533, EC 1.1.1.100). Catalysed by 3-oxoacyl-[acyl-carrier protein] reductase: PputGB1_0626, PputGB1_1428, PputGB1_1490, PputGB1_1794, PputGB1_2024, PputGB1_2211.
3. (3R)-3-Hydroxybutanoyl-[acyl-carrier protein] <=> But-2-enoyl-[acyl-carrier protein]. (3R)-3-Hydroxybutanoyl-[acyl-carrier protein] <=> But-2-enoyl-[acyl-carrier protein] + H2O (R04428, EC 4.2.1.59). Catalysed by 3-hydroxyacyl-[acyl-carrier protein] dehydratase / trans-2-decenoyl-[acyl-carrier protein] isomerase: PputGB1_3745; 3-hydroxyacyl-[acyl-carrier-protein] dehydratase: PputGB1_1157.
4. But-2-enoyl-[acyl-carrier protein] <=> Butyryl-[acp]. Butyryl-[acp] + NAD+ <=> But-2-enoyl-[acyl-carrier protein] + NADH + H+ (R04429, EC 1.3.1.9). Catalysed by enoyl-[acyl-carrier protein] reductase / trans-2-enoyl-CoA reductase (NAD+): PputGB1_4621.
5. Butyryl-[acp] + Malonyl-[acyl-carrier protein] <=> 3-Oxohexanoyl-[acp]. Butyryl-[acp] + Malonyl-[acyl-carrier protein] <=> 3-Oxohexanoyl-[acp] + CO2 + Acyl-carrier protein (R04952, EC 2.3.1.179, 2.3.1.41). Catalysed by 3-oxoacyl-[acyl-carrier-protein] synthase I: PputGB1_3746; 3-oxoacyl-[acyl-carrier-protein] synthase II: PputGB1_1492.
6. 3-Oxohexanoyl-[acp] <=> (3R)-3-Hydroxyhexanoyl-[acyl-carrier protein]. (3R)-3-Hydroxyhexanoyl-[acyl-carrier protein] + NADP+ <=> 3-Oxohexanoyl-[acp] + NADPH + H+ (R04953, EC 1.1.1.100). Catalysed by 3-oxoacyl-[acyl-carrier protein] reductase: PputGB1_0626, PputGB1_1428, PputGB1_1490, PputGB1_1794, PputGB1_2024, PputGB1_2211.
7. (3R)-3-Hydroxyhexanoyl-[acyl-carrier protein] <=> trans-Hex-2-enoyl-[acp]. (3R)-3-Hydroxyhexanoyl-[acyl-carrier protein] <=> trans-Hex-2-enoyl-[acp] + H2O (R04954, EC 4.2.1.59). Catalysed by 3-hydroxyacyl-[acyl-carrier protein] dehydratase / trans-2-decenoyl-[acyl-carrier protein] isomerase: PputGB1_3745; 3-hydroxyacyl-[acyl-carrier-protein] dehydratase: PputGB1_1157.
8. trans-Hex-2-enoyl-[acp] <=> Hexanoyl-[acp]. Hexanoyl-[acp] + NAD+ <=> trans-Hex-2-enoyl-[acp] + NADH + H+ (R04955, EC 1.3.1.9). Catalysed by enoyl-[acyl-carrier protein] reductase / trans-2-enoyl-CoA reductase (NAD+): PputGB1_4621.
9. Hexanoyl-[acp] + Malonyl-[acyl-carrier protein] <=> 3-Oxooctanoyl-[acp]. Hexanoyl-[acp] + Malonyl-[acyl-carrier protein] <=> 3-Oxooctanoyl-[acp] + CO2 + Acyl-carrier protein (R04957, EC 2.3.1.179, 2.3.1.41). Catalysed by 3-oxoacyl-[acyl-carrier-protein] synthase I: PputGB1_3746; 3-oxoacyl-[acyl-carrier-protein] synthase II: PputGB1_1492.
10. 3-Oxooctanoyl-[acp] <=> (3R)-3-Hydroxyoctanoyl-[acyl-carrier protein]. (3R)-3-Hydroxyoctanoyl-[acyl-carrier protein] + NADP+ <=> 3-Oxooctanoyl-[acp] + NADPH + H+ (R04536, EC 1.1.1.100). Catalysed by 3-oxoacyl-[acyl-carrier protein] reductase: PputGB1_0626, PputGB1_1428, PputGB1_1490, PputGB1_1794, PputGB1_2024, PputGB1_2211.
11. (3R)-3-Hydroxyoctanoyl-[acyl-carrier protein] <=> trans-Oct-2-enoyl-[acp]. (3R)-3-Hydroxyoctanoyl-[acyl-carrier protein] <=> trans-Oct-2-enoyl-[acp] + H2O (R04537, EC 4.2.1.59). Catalysed by 3-hydroxyacyl-[acyl-carrier protein] dehydratase / trans-2-decenoyl-[acyl-carrier protein] isomerase: PputGB1_3745; 3-hydroxyacyl-[acyl-carrier-protein] dehydratase: PputGB1_1157.
12. trans-Oct-2-enoyl-[acp] <=> Octanoyl-[acp]. Octanoyl-[acp] + NAD+ <=> trans-Oct-2-enoyl-[acp] + NADH + H+ (R04958, EC 1.3.1.9). Catalysed by enoyl-[acyl-carrier protein] reductase / trans-2-enoyl-CoA reductase (NAD+): PputGB1_4621.
13. Octanoyl-[acp] + Malonyl-[acyl-carrier protein] <=> 3-Oxodecanoyl-[acp]. Octanoyl-[acp] + Malonyl-[acyl-carrier protein] <=> 3-Oxodecanoyl-[acp] + CO2 + Acyl-carrier protein (R04960, EC 2.3.1.179, 2.3.1.41). Catalysed by 3-oxoacyl-[acyl-carrier-protein] synthase I: PputGB1_3746; 3-oxoacyl-[acyl-carrier-protein] synthase II: PputGB1_1492.
14. 3-Oxodecanoyl-[acp] <=> (3R)-3-Hydroxydecanoyl-[acyl-carrier protein]. (3R)-3-Hydroxydecanoyl-[acyl-carrier protein] + NADP+ <=> 3-Oxodecanoyl-[acp] + NADPH (R04534, EC 1.1.1.100). Catalysed by 3-oxoacyl-[acyl-carrier protein] reductase: PputGB1_0626, PputGB1_1428, PputGB1_1490, PputGB1_1794, PputGB1_2024, PputGB1_2211.
15. (3R)-3-Hydroxydecanoyl-[acyl-carrier protein] <=> trans-Dec-2-enoyl-[acp]. (3R)-3-Hydroxydecanoyl-[acyl-carrier protein] <=> trans-Dec-2-enoyl-[acp] + H2O (R04535, EC 4.2.1.59). Catalysed by 3-hydroxyacyl-[acyl-carrier protein] dehydratase / trans-2-decenoyl-[acyl-carrier protein] isomerase: PputGB1_3745; 3-hydroxyacyl-[acyl-carrier-protein] dehydratase: PputGB1_1157.
16. trans-Dec-2-enoyl-[acp] <=> Decanoyl-[acp]. Decanoyl-[acp] + NAD+ <=> trans-Dec-2-enoyl-[acp] + NADH + H+ (R04961, EC 1.3.1.9). Catalysed by enoyl-[acyl-carrier protein] reductase / trans-2-enoyl-CoA reductase (NAD+): PputGB1_4621.
17. Decanoyl-[acp] + Malonyl-[acyl-carrier protein] <=> 3-Oxododecanoyl-[acp]. Decanoyl-[acp] + Malonyl-[acyl-carrier protein] <=> 3-Oxododecanoyl-[acp] + CO2 + Acyl-carrier protein (R04963, EC 2.3.1.179, 2.3.1.41). Catalysed by 3-oxoacyl-[acyl-carrier-protein] synthase I: PputGB1_3746; 3-oxoacyl-[acyl-carrier-protein] synthase II: PputGB1_1492.
18. 3-Oxododecanoyl-[acp] <=> (3R)-3-Hydroxydodecanoyl-[acyl-carrier protein]. (3R)-3-Hydroxydodecanoyl-[acyl-carrier protein] + NADP+ <=> 3-Oxododecanoyl-[acp] + NADPH + H+ (R04964, EC 1.1.1.100). Catalysed by 3-oxoacyl-[acyl-carrier protein] reductase: PputGB1_0626, PputGB1_1428, PputGB1_1490, PputGB1_1794, PputGB1_2024, PputGB1_2211.
19. (3R)-3-Hydroxydodecanoyl-[acyl-carrier protein] <=> trans-Dodec-2-enoyl-[acp]. (3R)-3-Hydroxydodecanoyl-[acyl-carrier protein] <=> trans-Dodec-2-enoyl-[acp] + H2O (R04965, EC 4.2.1.59). Catalysed by 3-hydroxyacyl-[acyl-carrier protein] dehydratase / trans-2-decenoyl-[acyl-carrier protein] isomerase: PputGB1_3745; 3-hydroxyacyl-[acyl-carrier-protein] dehydratase: PputGB1_1157.
20. trans-Dodec-2-enoyl-[acp] <=> Dodecanoyl-[acyl-carrier protein]. Dodecanoyl-[acyl-carrier protein] + NAD+ <=> trans-Dodec-2-enoyl-[acp] + NADH + H+ (R04724, EC 1.3.1.9). Catalysed by enoyl-[acyl-carrier protein] reductase / trans-2-enoyl-CoA reductase (NAD+): PputGB1_4621.
21. Dodecanoyl-[acyl-carrier protein] + Malonyl-[acyl-carrier protein] <=> 3-Oxotetradecanoyl-[acp]. Dodecanoyl-[acyl-carrier protein] + Malonyl-[acyl-carrier protein] <=> 3-Oxotetradecanoyl-[acp] + CO2 + Acyl-carrier protein (R04726, EC 2.3.1.179, 2.3.1.41). Catalysed by 3-oxoacyl-[acyl-carrier-protein] synthase I: PputGB1_3746; 3-oxoacyl-[acyl-carrier-protein] synthase II: PputGB1_1492.
22. 3-Oxotetradecanoyl-[acp] <=> (3R)-3-Hydroxytetradecanoyl-[acyl-carrier protein]. (3R)-3-Hydroxytetradecanoyl-[acyl-carrier protein] + NADP+ <=> 3-Oxotetradecanoyl-[acp] + NADPH + H+ (R04566, EC 1.1.1.100). Catalysed by 3-oxoacyl-[acyl-carrier protein] reductase: PputGB1_0626, PputGB1_1428, PputGB1_1490, PputGB1_1794, PputGB1_2024, PputGB1_2211.
23. (3R)-3-Hydroxytetradecanoyl-[acyl-carrier protein] <=> trans-Tetradec-2-enoyl-[acp]. (3R)-3-Hydroxytetradecanoyl-[acyl-carrier protein] <=> trans-Tetradec-2-enoyl-[acp] + H2O (R04568, EC 4.2.1.59). Catalysed by 3-hydroxyacyl-[acyl-carrier protein] dehydratase / trans-2-decenoyl-[acyl-carrier protein] isomerase: PputGB1_3745; 3-hydroxyacyl-[acyl-carrier-protein] dehydratase: PputGB1_1157.
24. trans-Tetradec-2-enoyl-[acp] <=> Tetradecanoyl-[acp]. Tetradecanoyl-[acp] + NAD+ <=> trans-Tetradec-2-enoyl-[acp] + NADH + H+ (R04966, EC 1.3.1.9). Catalysed by enoyl-[acyl-carrier protein] reductase / trans-2-enoyl-CoA reductase (NAD+): PputGB1_4621.
25. Tetradecanoyl-[acp] + Malonyl-[acyl-carrier protein] <=> 3-Oxohexadecanoyl-[acp]. Tetradecanoyl-[acp] + Malonyl-[acyl-carrier protein] <=> 3-Oxohexadecanoyl-[acp] + CO2 + Acyl-carrier protein (R04968, EC 2.3.1.179, 2.3.1.41). Catalysed by 3-oxoacyl-[acyl-carrier-protein] synthase I: PputGB1_3746; 3-oxoacyl-[acyl-carrier-protein] synthase II: PputGB1_1492.
26. 3-Oxohexadecanoyl-[acp] <=> (3R)-3-Hydroxypalmitoyl-[acyl-carrier protein]. (3R)-3-Hydroxypalmitoyl-[acyl-carrier protein] + NADP+ <=> 3-Oxohexadecanoyl-[acp] + NADPH + H+ (R04543, EC 1.1.1.100). Catalysed by 3-oxoacyl-[acyl-carrier protein] reductase: PputGB1_0626, PputGB1_1428, PputGB1_1490, PputGB1_1794, PputGB1_2024, PputGB1_2211.
27. (3R)-3-Hydroxypalmitoyl-[acyl-carrier protein] <=> trans-Hexadec-2-enoyl-[acp]. (3R)-3-Hydroxypalmitoyl-[acyl-carrier protein] <=> trans-Hexadec-2-enoyl-[acp] + H2O (R04544, EC 4.2.1.59). Catalysed by 3-hydroxyacyl-[acyl-carrier protein] dehydratase / trans-2-decenoyl-[acyl-carrier protein] isomerase: PputGB1_3745; 3-hydroxyacyl-[acyl-carrier-protein] dehydratase: PputGB1_1157.
28. trans-Hexadec-2-enoyl-[acp] <=> Hexadecanoyl-[acp]. Hexadecanoyl-[acp] + NAD+ <=> trans-Hexadec-2-enoyl-[acp] + NADH + H+ (R04969, EC 1.3.1.9). Catalysed by enoyl-[acyl-carrier protein] reductase / trans-2-enoyl-CoA reductase (NAD+): PputGB1_4621.

## Reaction sequence 2 (genes listed for only part of it)
1. Palmitoyl-CoA <=> trans-Hexadec-2-enoyl-CoA. Palmitoyl-CoA + FAD <=> trans-Hexadec-2-enoyl-CoA + FADH2 (R01279, EC 1.3.8.7, 1.3.99.-). Catalysed by acyl-CoA dehydrogenase: PputGB1_2082, PputGB1_2181; acyl-CoA dehydrogenase: PputGB1_1468.
2. trans-Hexadec-2-enoyl-CoA <=> (S)-3-Hydroxyhexadecanoyl-CoA. (S)-3-Hydroxyhexadecanoyl-CoA <=> trans-Hexadec-2-enoyl-CoA + H2O (R04738, EC 4.2.1.17). Catalysed by enoyl-CoA hydratase: PputGB1_1843, PputGB1_2612; 3-hydroxyacyl-CoA dehydrogenase / enoyl-CoA hydratase / 3-hydroxybutyryl-CoA epimerase / enoyl-CoA isomerase: PputGB1_1676.
3. (S)-3-Hydroxyhexadecanoyl-CoA <=> 3-Oxopalmitoyl-CoA. (S)-3-Hydroxyhexadecanoyl-CoA + NAD+ <=> 3-Oxopalmitoyl-CoA + NADH + H+ (R04737, EC 1.1.1.35). Catalysed by 3-hydroxyacyl-CoA dehydrogenase / enoyl-CoA hydratase / 3-hydroxybutyryl-CoA epimerase / enoyl-CoA isomerase: PputGB1_1676.
4. 3-Oxopalmitoyl-CoA <=> Tetradecanoyl-CoA + Acetyl-CoA. Tetradecanoyl-CoA + Acetyl-CoA <=> CoA + 3-Oxopalmitoyl-CoA (R03991, EC 2.3.1.16). Catalysed by acetyl-CoA acyltransferase: PputGB1_1677.
5. Tetradecanoyl-CoA <=> trans-Tetradec-2-enoyl-CoA. Tetradecanoyl-CoA + FAD <=> trans-Tetradec-2-enoyl-CoA + FADH2 (R03990, EC 1.3.8.7, 1.3.99.-). Catalysed by acyl-CoA dehydrogenase: PputGB1_2082, PputGB1_2181; acyl-CoA dehydrogenase: PputGB1_1468.
6. trans-Tetradec-2-enoyl-CoA <=> (S)-3-Hydroxytetradecanoyl-CoA. (S)-3-Hydroxytetradecanoyl-CoA <=> trans-Tetradec-2-enoyl-CoA + H2O (R04740, EC 4.2.1.17). Catalysed by enoyl-CoA hydratase: PputGB1_1843, PputGB1_2612; 3-hydroxyacyl-CoA dehydrogenase / enoyl-CoA hydratase / 3-hydroxybutyryl-CoA epimerase / enoyl-CoA isomerase: PputGB1_1676.
7. (S)-3-Hydroxytetradecanoyl-CoA <=> 3-Oxotetradecanoyl-CoA. (S)-3-Hydroxytetradecanoyl-CoA + NAD+ <=> 3-Oxotetradecanoyl-CoA + NADH (R04739, EC 1.1.1.35). Catalysed by 3-hydroxyacyl-CoA dehydrogenase / enoyl-CoA hydratase / 3-hydroxybutyryl-CoA epimerase / enoyl-CoA isomerase: PputGB1_1676.
8. 3-Oxotetradecanoyl-CoA <=> Lauroyl-CoA + Acetyl-CoA. Lauroyl-CoA + Acetyl-CoA <=> CoA + 3-Oxotetradecanoyl-CoA (R03858, EC 2.3.1.16). Catalysed by acetyl-CoA acyltransferase: PputGB1_1677.
9. Lauroyl-CoA <=> 2-trans-Dodecenoyl-CoA. Lauroyl-CoA + FAD <=> 2-trans-Dodecenoyl-CoA + FADH2 (R03857, EC 1.3.8.7, 1.3.99.-). Catalysed by acyl-CoA dehydrogenase: PputGB1_2082, PputGB1_2181; acyl-CoA dehydrogenase: PputGB1_1468.
10. 2-trans-Dodecenoyl-CoA <=> (S)-3-Hydroxydodecanoyl-CoA. (S)-3-Hydroxydodecanoyl-CoA <=> 2-trans-Dodecenoyl-CoA + H2O (R04170, EC 4.2.1.17). Catalysed by enoyl-CoA hydratase: PputGB1_1843, PputGB1_2612; 3-hydroxyacyl-CoA dehydrogenase / enoyl-CoA hydratase / 3-hydroxybutyryl-CoA epimerase / enoyl-CoA isomerase: PputGB1_1676.
11. (S)-3-Hydroxydodecanoyl-CoA <=> 3-Oxododecanoyl-CoA. (S)-3-Hydroxydodecanoyl-CoA + NAD+ <=> 3-Oxododecanoyl-CoA + NADH + H+ (R04741, EC 1.1.1.35). Catalysed by 3-hydroxyacyl-CoA dehydrogenase / enoyl-CoA hydratase / 3-hydroxybutyryl-CoA epimerase / enoyl-CoA isomerase: PputGB1_1676.
12. 3-Oxododecanoyl-CoA <=> Decanoyl-CoA + Acetyl-CoA. Decanoyl-CoA + Acetyl-CoA <=> CoA + 3-Oxododecanoyl-CoA (R04742, EC 2.3.1.16). Catalysed by acetyl-CoA acyltransferase: PputGB1_1677.
13. Decanoyl-CoA <=> trans-Dec-2-enoyl-CoA. Decanoyl-CoA + FAD <=> trans-Dec-2-enoyl-CoA + FADH2 (R04754, EC 1.3.8.7, 1.3.99.-). Catalysed by acyl-CoA dehydrogenase: PputGB1_2082, PputGB1_2181; acyl-CoA dehydrogenase: PputGB1_1468.
14. trans-Dec-2-enoyl-CoA <=> (S)-Hydroxydecanoyl-CoA. (S)-Hydroxydecanoyl-CoA <=> trans-Dec-2-enoyl-CoA + H2O (R04744, EC 4.2.1.17). Catalysed by enoyl-CoA hydratase: PputGB1_1843, PputGB1_2612; 3-hydroxyacyl-CoA dehydrogenase / enoyl-CoA hydratase / 3-hydroxybutyryl-CoA epimerase / enoyl-CoA isomerase: PputGB1_1676.
15. (S)-Hydroxydecanoyl-CoA <=> 3-Oxodecanoyl-CoA. Reaction R04743. No gene is listed for this step.
16. 3-Oxodecanoyl-CoA <=> Octanoyl-CoA + Acetyl-CoA. Octanoyl-CoA + Acetyl-CoA <=> CoA + 3-Oxodecanoyl-CoA (R03778, EC 2.3.1.16). Catalysed by acetyl-CoA acyltransferase: PputGB1_1677.
17. Octanoyl-CoA <=> trans-Oct-2-enoyl-CoA. Octanoyl-CoA + FAD <=> trans-Oct-2-enoyl-CoA + FADH2 (R03777, EC 1.3.8.7, 1.3.99.-). Catalysed by acyl-CoA dehydrogenase: PputGB1_2082, PputGB1_2181; acyl-CoA dehydrogenase: PputGB1_1468.
18. trans-Oct-2-enoyl-CoA <=> (S)-3-Hydroxyoctanoyl-CoA. (S)-3-Hydroxyoctanoyl-CoA <=> trans-Oct-2-enoyl-CoA + H2O (R04746, EC 4.2.1.17). Catalysed by enoyl-CoA hydratase: PputGB1_1843, PputGB1_2612; 3-hydroxyacyl-CoA dehydrogenase / enoyl-CoA hydratase / 3-hydroxybutyryl-CoA epimerase / enoyl-CoA isomerase: PputGB1_1676.
19. (S)-3-Hydroxyoctanoyl-CoA <=> 3-Oxooctanoyl-CoA. (S)-3-Hydroxyoctanoyl-CoA + NAD+ <=> 3-Oxooctanoyl-CoA + NADH + H+ (R04745, EC 1.1.1.35). Catalysed by 3-hydroxyacyl-CoA dehydrogenase / enoyl-CoA hydratase / 3-hydroxybutyryl-CoA epimerase / enoyl-CoA isomerase: PputGB1_1676.
20. 3-Oxooctanoyl-CoA <=> Hexanoyl-CoA + Acetyl-CoA. Hexanoyl-CoA + Acetyl-CoA <=> CoA + 3-Oxooctanoyl-CoA (R04747, EC 2.3.1.16). Catalysed by acetyl-CoA acyltransferase: PputGB1_1677.
21. Hexanoyl-CoA <=> trans-Hex-2-enoyl-CoA. Hexanoyl-CoA + FAD <=> trans-Hex-2-enoyl-CoA + FADH2 (R04751, EC 1.3.8.1, 1.3.8.7, 1.3.99.-). Catalysed by butyryl-CoA dehydrogenase: PputGB1_1842; acyl-CoA dehydrogenase: PputGB1_2082, PputGB1_2181; acyl-CoA dehydrogenase: PputGB1_1468.
22. trans-Hex-2-enoyl-CoA <=> (S)-Hydroxyhexanoyl-CoA. (S)-Hydroxyhexanoyl-CoA <=> trans-Hex-2-enoyl-CoA + H2O (R04749, EC 4.2.1.17). Catalysed by enoyl-CoA hydratase: PputGB1_1843, PputGB1_2612; 3-hydroxyacyl-CoA dehydrogenase / enoyl-CoA hydratase / 3-hydroxybutyryl-CoA epimerase / enoyl-CoA isomerase: PputGB1_1676.
23. (S)-Hydroxyhexanoyl-CoA <=> 3-Oxohexanoyl-CoA. (S)-Hydroxyhexanoyl-CoA + NAD+ <=> 3-Oxohexanoyl-CoA + NADH + H+ (R04748, EC 1.1.1.35). Catalysed by 3-hydroxyacyl-CoA dehydrogenase / enoyl-CoA hydratase / 3-hydroxybutyryl-CoA epimerase / enoyl-CoA isomerase: PputGB1_1676.
24. 3-Oxohexanoyl-CoA <=> Butanoyl-CoA + Acetyl-CoA. Acetyl-CoA + Butanoyl-CoA <=> CoA + 3-Oxohexanoyl-CoA (R01177, EC 2.3.1.16, 2.3.1.9). Catalysed by acetyl-CoA C-acetyltransferase: PputGB1_0627, PputGB1_1841, PputGB1_2149, PputGB1_4629; acetyl-CoA acyltransferase: PputGB1_1677.
25. Butanoyl-CoA <=> Crotonoyl-CoA. Butanoyl-CoA + FAD <=> FADH2 + Crotonoyl-CoA (R01175, EC 1.3.8.1, 1.3.8.7, 1.3.99.-). Catalysed by butyryl-CoA dehydrogenase: PputGB1_1842; acyl-CoA dehydrogenase: PputGB1_2082, PputGB1_2181; acyl-CoA dehydrogenase: PputGB1_1468.
26. Crotonoyl-CoA <=> (S)-3-Hydroxybutanoyl-CoA. (S)-3-Hydroxybutanoyl-CoA <=> Crotonoyl-CoA + H2O (R03026, EC 4.2.1.17). Catalysed by enoyl-CoA hydratase: PputGB1_1843, PputGB1_2612; 3-hydroxyacyl-CoA dehydrogenase / enoyl-CoA hydratase / 3-hydroxybutyryl-CoA epimerase / enoyl-CoA isomerase: PputGB1_1676.
27. (S)-3-Hydroxybutanoyl-CoA <=> Acetoacetyl-CoA. (S)-3-Hydroxybutanoyl-CoA + NAD+ <=> Acetoacetyl-CoA + NADH + H+ (R01975, EC 1.1.1.35). Catalysed by 3-hydroxyacyl-CoA dehydrogenase / enoyl-CoA hydratase / 3-hydroxybutyryl-CoA epimerase / enoyl-CoA isomerase: PputGB1_1676.
28. Acetoacetyl-CoA <=> Acetyl-CoA. 2 Acetyl-CoA <=> CoA + Acetoacetyl-CoA (R00238, EC 2.3.1.16, 2.3.1.9). Catalysed by acetyl-CoA C-acetyltransferase: PputGB1_0627, PputGB1_1841, PputGB1_2149, PputGB1_4629; acetyl-CoA acyltransferase: PputGB1_1677.

## Reaction sequence 3
1. Acetyl-CoA + Oxaloacetate <=> Citrate. Citrate + CoA <=> Acetyl-CoA + H2O + Oxaloacetate (R00351, EC 2.3.3.1, 2.3.3.5). Catalysed by citrate synthase: PputGB1_3765; 2-methylcitrate synthase: PputGB1_1936.
2. Citrate <=> Isocitrate. Citrate <=> cis-Aconitate + H2O (R01325, EC 4.2.1.3). Catalysed by aconitate hydratase: PputGB1_1654; aconitate hydratase 2 / 2-methylisocitrate dehydratase: PputGB1_1940. Then: Isocitrate <=> cis-Aconitate + H2O (R01900, EC 4.2.1.3). Catalysed by aconitate hydratase: PputGB1_1654; aconitate hydratase 2 / 2-methylisocitrate dehydratase: PputGB1_1940. Alternatively: Citrate <=> Isocitrate (R01324, EC 4.2.1.3). Catalysed by aconitate hydratase: PputGB1_1654; aconitate hydratase 2 / 2-methylisocitrate dehydratase: PputGB1_1940.
3. Isocitrate <=> 2-Oxoglutarate. Isocitrate + NADP+ <=> Oxalosuccinate + NADPH + H+ (R01899, EC 1.1.1.42). Catalysed by isocitrate dehydrogenase: PputGB1_3616, PputGB1_3617. Then: Oxalosuccinate <=> 2-Oxoglutarate + CO2 (R00268, EC 1.1.1.42). Catalysed by isocitrate dehydrogenase: PputGB1_3616, PputGB1_3617. Alternatively: Isocitrate + NADP+ <=> 2-Oxoglutarate + CO2 + NADPH + H+ (R00267, EC 1.1.1.42). Catalysed by isocitrate dehydrogenase: PputGB1_3616, PputGB1_3617.
4. 2-Oxoglutarate + Enzyme N6-(lipoyl)lysine => [Dihydrolipoyllysine-residue succinyltransferase] S-succinyldihydrolipoyllysine. 2-Oxoglutarate + Thiamin diphosphate <=> 3-Carboxy-1-hydroxypropyl-ThPP + CO2 (R00621, EC 1.2.4.2). Catalysed by 2-oxoglutarate dehydrogenase E1 component: PputGB1_3760. Then: 3-Carboxy-1-hydroxypropyl-ThPP + Enzyme N6-(lipoyl)lysine <=> [Dihydrolipoyllysine-residue succinyltransferase] S-succinyldihydrolipoyllysine + Thiamin diphosphate (R03316, EC 1.2.4.2). Catalysed by 2-oxoglutarate dehydrogenase E1 component: PputGB1_3760. Alternatively: 2-Oxoglutarate + Enzyme N6-(lipoyl)lysine <=> [Dihydrolipoyllysine-residue succinyltransferase] S-succinyldihydrolipoyllysine + CO2 (R01700, EC 1.2.4.2). Catalysed by 2-oxoglutarate dehydrogenase E1 component: PputGB1_3760.
5. [Dihydrolipoyllysine-residue succinyltransferase] S-succinyldihydrolipoyllysine => Succinyl-CoA + Enzyme N6-(dihydrolipoyl)lysine. Succinyl-CoA + Enzyme N6-(dihydrolipoyl)lysine <=> CoA + [Dihydrolipoyllysine-residue succinyltransferase] S-succinyldihydrolipoyllysine (R02570, EC 2.3.1.61). Catalysed by 2-oxoglutarate dehydrogenase E2 component (dihydrolipoamide succinyltransferase): PputGB1_3759.
6. Enzyme N6-(dihydrolipoyl)lysine <=> Enzyme N6-(lipoyl)lysine. Enzyme N6-(dihydrolipoyl)lysine + NAD+ <=> Enzyme N6-(lipoyl)lysine + NADH + H+ (R07618, EC 1.8.1.4). Catalysed by dihydrolipoyl dehydrogenase: PputGB1_3758, PputGB1_3965, PputGB1_5416.
7. Succinyl-CoA <=> Succinate. ATP + Succinate + CoA <=> ADP + Orthophosphate + Succinyl-CoA (R00405, EC 6.2.1.5). Catalysed by succinyl-CoA synthetase alpha subunit: PputGB1_3756; succinyl-CoA synthetase beta subunit: PputGB1_3757. Alternatively: Succinyl-CoA + Acetate <=> Acetyl-CoA + Succinate (R10343, EC 2.8.3.18). Catalysed by succinyl-CoA:acetate CoA-transferase: PputGB1_0170.
8. Succinate <=> Fumarate. Quinone + Succinate <=> Hydroquinone + Fumarate (R02164, EC 1.3.5.1). Catalysed by succinate dehydrogenase flavoprotein subunit: PputGB1_3762; succinate dehydrogenase iron-sulfur subunit: PputGB1_3761; succinate dehydrogenase cytochrome b subunit: PputGB1_3764; succinate dehydrogenase membrane anchor subunit: PputGB1_3763.
9. Fumarate <=> (S)-Malate. (S)-Malate <=> Fumarate + H2O (R01082, EC 4.2.1.2). Catalysed by fumarate hydratase, class I: PputGB1_4454; fumarate hydratase, class II: PputGB1_0951, PputGB1_1346.
10. (S)-Malate <=> Oxaloacetate. (S)-Malate + NAD+ <=> Oxaloacetate + NADH + H+ (R00342, EC 1.1.1.37). Catalysed by malate dehydrogenase: PputGB1_0697. Alternatively: (S)-Malate + Quinone <=> Oxaloacetate + Hydroquinone (R00361, EC 1.1.5.4). Catalysed by malate dehydrogenase (quinone): PputGB1_0792, PputGB1_1661, PputGB1_2851, PputGB1_4141.

## Reaction sequence 4
1. 5-Phospho-alpha-D-ribose 1-diphosphate + L-Glutamine <=> 5-Phosphoribosylamine. 5-Phosphoribosylamine + Diphosphate + L-Glutamate <=> L-Glutamine + 5-Phospho-alpha-D-ribose 1-diphosphate + H2O (R01072, EC 2.4.2.14). Catalysed by amidophosphoribosyltransferase: PputGB1_1534.
2. 5-Phosphoribosylamine <=> 5'-Phosphoribosylglycinamide. ATP + 5-Phosphoribosylamine + Glycine <=> ADP + Orthophosphate + 5'-Phosphoribosylglycinamide (R04144, EC 6.3.4.13). Catalysed by phosphoribosylamine---glycine ligase: PputGB1_4876.
3. 5'-Phosphoribosylglycinamide <=> 5'-Phosphoribosyl-N-formylglycinamide. 10-Formyltetrahydrofolate + 5'-Phosphoribosylglycinamide <=> Tetrahydrofolate + 5'-Phosphoribosyl-N-formylglycinamide (R04325, EC 2.1.2.2). Catalysed by phosphoribosylglycinamide formyltransferase 1: PputGB1_1262. Alternatively: Formate + ATP + 5'-Phosphoribosylglycinamide <=> ADP + Orthophosphate + 5'-Phosphoribosyl-N-formylglycinamide (R06974, EC 6.3.1.21). Catalysed by phosphoribosylglycinamide formyltransferase 2: PputGB1_1062.
4. 5'-Phosphoribosyl-N-formylglycinamide <=> 2-(Formamido)-N1-(5'-phosphoribosyl)acetamidine. ATP + 5'-Phosphoribosyl-N-formylglycinamide + L-Glutamine + H2O <=> ADP + Orthophosphate + 2-(Formamido)-N1-(5'-phosphoribosyl)acetamidine + L-Glutamate (R04463, EC 6.3.5.3). Catalysed by phosphoribosylformylglycinamidine synthase: PputGB1_1034.
5. 2-(Formamido)-N1-(5'-phosphoribosyl)acetamidine <=> Aminoimidazole ribotide. ATP + 2-(Formamido)-N1-(5'-phosphoribosyl)acetamidine <=> ADP + Orthophosphate + Aminoimidazole ribotide (R04208, EC 6.3.3.1). Catalysed by phosphoribosylformylglycinamidine cyclo-ligase: PputGB1_1263.
6. Aminoimidazole ribotide <=> 5-Carboxyamino-1-(5-phospho-D-ribosyl)imidazole. ATP + Aminoimidazole ribotide + HCO3- <=> ADP + Orthophosphate + 5-Carboxyamino-1-(5-phospho-D-ribosyl)imidazole (R07404, EC 6.3.4.18). Catalysed by 5-(carboxyamino)imidazole ribonucleotide synthase: PputGB1_5384.
7. 5-Carboxyamino-1-(5-phospho-D-ribosyl)imidazole <=> 1-(5-Phospho-D-ribosyl)-5-amino-4-imidazolecarboxylate (R07405, EC 5.4.99.18). Catalysed by 5-(carboxyamino)imidazole ribonucleotide mutase: PputGB1_5385.
8. 1-(5-Phospho-D-ribosyl)-5-amino-4-imidazolecarboxylate <=> 1-(5'-Phosphoribosyl)-5-amino-4-(N-succinocarboxamide)-imidazole. ATP + 1-(5-Phospho-D-ribosyl)-5-amino-4-imidazolecarboxylate + L-Aspartate <=> ADP + Orthophosphate + 1-(5'-Phosphoribosyl)-5-amino-4-(N-succinocarboxamide)-imidazole (R04591, EC 6.3.2.6). Catalysed by phosphoribosylaminoimidazole-succinocarboxamide synthase: PputGB1_4178.
9. 1-(5'-Phosphoribosyl)-5-amino-4-(N-succinocarboxamide)-imidazole <=> 1-(5'-Phosphoribosyl)-5-amino-4-imidazolecarboxamide. 1-(5'-Phosphoribosyl)-5-amino-4-(N-succinocarboxamide)-imidazole <=> Fumarate + 1-(5'-Phosphoribosyl)-5-amino-4-imidazolecarboxamide (R04559, EC 4.3.2.2). Catalysed by adenylosuccinate lyase: PputGB1_3621.
10. 1-(5'-Phosphoribosyl)-5-amino-4-imidazolecarboxamide <=> 1-(5'-Phosphoribosyl)-5-formamido-4-imidazolecarboxamide. 10-Formyltetrahydrofolate + 1-(5'-Phosphoribosyl)-5-amino-4-imidazolecarboxamide <=> Tetrahydrofolate + 1-(5'-Phosphoribosyl)-5-formamido-4-imidazolecarboxamide (R04560, EC 2.1.2.3). Catalysed by phosphoribosylaminoimidazolecarboxamide formyltransferase / IMP cyclohydrolase: PputGB1_4875.
11. 1-(5'-Phosphoribosyl)-5-formamido-4-imidazolecarboxamide <=> IMP. IMP + H2O <=> 1-(5'-Phosphoribosyl)-5-formamido-4-imidazolecarboxamide (R01127, EC 3.5.4.10). Catalysed by phosphoribosylaminoimidazolecarboxamide formyltransferase / IMP cyclohydrolase: PputGB1_4875.

## Reaction sequence 5
1. beta-D-Glucose 6-phosphate <=> D-Glucono-1,5-lactone 6-phosphate. beta-D-Glucose 6-phosphate + NADP+ <=> D-Glucono-1,5-lactone 6-phosphate + NADPH + H+ (R02736, EC 1.1.1.363, 1.1.1.49). Catalysed by glucose-6-phosphate 1-dehydrogenase: PputGB1_1020, PputGB1_3646, PputGB1_5400. Alternatively: beta-D-Glucose 6-phosphate + NAD+ <=> D-Glucono-1,5-lactone 6-phosphate + NADH + H+ (R10907, EC 1.1.1.363). Catalysed by glucose-6-phosphate 1-dehydrogenase: PputGB1_1020, PputGB1_3646, PputGB1_5400.
2. D-Glucono-1,5-lactone 6-phosphate <=> 6-Phospho-D-gluconate. D-Glucono-1,5-lactone 6-phosphate + H2O <=> 6-Phospho-D-gluconate (R02035, EC 3.1.1.31). Catalysed by 6-phosphogluconolactonase: PputGB1_1021.
3. 6-Phospho-D-gluconate <=> D-Ribulose 5-phosphate. 6-Phospho-D-gluconate + NADP+ <=> D-Ribulose 5-phosphate + CO2 + NADPH + H+ (R01528, EC 1.1.1.44). Catalysed by 6-phosphogluconate dehydrogenase: PputGB1_3647. Alternatively: 6-Phospho-D-gluconate + NAD+ <=> D-Ribulose 5-phosphate + CO2 + NADH + H+ (R10221, EC 1.1.1.343). Catalysed by 6-phosphogluconate dehydrogenase: PputGB1_3647.
4. D-Ribulose 5-phosphate <=> D-Xylulose 5-phosphate (R01529, EC 5.1.3.1). Catalysed by ribulose-phosphate 3-epimerase: PputGB1_0446.
5. From the product of step 3: D-Ribulose 5-phosphate <=> D-Ribose 5-phosphate. D-Ribose 5-phosphate <=> D-Ribulose 5-phosphate (R01056, EC 5.3.1.6). Catalysed by ribose 5-phosphate isomerase A: PputGB1_5203.
6. D-Ribose 5-phosphate + D-Xylulose 5-phosphate <=> Sedoheptulose 7-phosphate + D-Glyceraldehyde 3-phosphate. Sedoheptulose 7-phosphate + D-Glyceraldehyde 3-phosphate <=> D-Ribose 5-phosphate + D-Xylulose 5-phosphate (R01641, EC 2.2.1.1). Catalysed by transketolase: PputGB1_5014.
7. Sedoheptulose 7-phosphate + D-Glyceraldehyde 3-phosphate <=> D-Erythrose 4-phosphate + D-Fructose 6-phosphate (R08575, EC 2.2.1.2). Catalysed by transaldolase: PputGB1_1709.
8. D-Erythrose 4-phosphate + D-Xylulose 5-phosphate <=> D-Fructose 6-phosphate + D-Glyceraldehyde 3-phosphate. D-Fructose 6-phosphate + D-Glyceraldehyde 3-phosphate <=> D-Erythrose 4-phosphate + D-Xylulose 5-phosphate (R01067, EC 2.2.1.1). Catalysed by transketolase: PputGB1_5014.
9. D-Fructose 6-phosphate <=> alpha-D-Glucose 6-phosphate. alpha-D-Glucose 6-phosphate <=> D-Fructose 6-phosphate (R13199, EC 5.3.1.9). Catalysed by glucose-6-phosphate isomerase: PputGB1_4700.
10. alpha-D-Glucose 6-phosphate <=> beta-D-Glucose 6-phosphate (R02739, EC 5.1.3.15, 5.3.1.9). Catalysed by glucose-6-phosphate 1-epimerase: PputGB1_5381; glucose-6-phosphate isomerase: PputGB1_4700.

## Reaction sequence 6
1. Pyruvate <=> (S)-2-Acetolactate. (S)-2-Acetolactate + CO2 <=> 2 Pyruvate (R00226, EC 2.2.1.6). Catalysed by acetolactate synthase I/II/III large subunit: PputGB1_2127, PputGB1_2585, PputGB1_4257, PputGB1_4418, PputGB1_4678; acetolactate synthase I/III small subunit: PputGB1_4677.
2. (S)-2-Acetolactate <=> 3-Hydroxy-3-methyl-2-oxobutanoic acid (R05071, EC 1.1.1.86). Catalysed by ketol-acid reductoisomerase: PputGB1_4676.
3. 3-Hydroxy-3-methyl-2-oxobutanoic acid => (R)-2,3-Dihydroxy-3-methylbutanoate. (R)-2,3-Dihydroxy-3-methylbutanoate + NADP+ <=> 3-Hydroxy-3-methyl-2-oxobutanoic acid + NADPH + H+ (R04440, EC 1.1.1.86). Catalysed by ketol-acid reductoisomerase: PputGB1_4676.
- Alternative to steps 2-3: (S)-2-Acetolactate => (R)-2,3-Dihydroxy-3-methylbutanoate. (R)-2,3-Dihydroxy-3-methylbutanoate + NADP+ <=> (S)-2-Acetolactate + NADPH + H+ (R04439, EC 1.1.1.86). Catalysed by ketol-acid reductoisomerase: PputGB1_4676.
4. (R)-2,3-Dihydroxy-3-methylbutanoate <=> 3-Methyl-2-oxobutanoic acid. (R)-2,3-Dihydroxy-3-methylbutanoate <=> 3-Methyl-2-oxobutanoic acid + H2O (R04441, EC 4.2.1.9). Catalysed by dihydroxy-acid dehydratase: PputGB1_5178.
5. 3-Methyl-2-oxobutanoic acid <=> L-Valine. L-Valine + 2-Oxoglutarate <=> 3-Methyl-2-oxobutanoic acid + L-Glutamate (R01214, EC 2.6.1.42). Catalysed by branched-chain amino acid aminotransferase: PputGB1_2417.
6. New starting compound: 2-Oxobutanoate <=> (S)-2-Aceto-2-hydroxybutanoate. Pyruvate + 2-Oxobutanoate <=> (S)-2-Aceto-2-hydroxybutanoate + CO2 (R08648, EC 2.2.1.6). Catalysed by acetolactate synthase I/II/III large subunit: PputGB1_2127, PputGB1_2585, PputGB1_4257, PputGB1_4418, PputGB1_4678; acetolactate synthase I/III small subunit: PputGB1_4677.

This pathway is Metabolic pathways - Pseudomonas putida GB-1.
KEGG pathway ppg01100
Class: Pathway map
